Pathway: ABC transporters - Neisseria meningitidis M01-240149 (serogroup B)
KEGG pathway nmm02010
Organism: Neisseria meningitidis M01-240149 (serogroup B) (Prokaryotes > Bacteria > Betaproteobacteria > Neisseria)
Projected from a reference pathway through KEGG orthologs, so not all of it need apply to this organism.
Class: Environmental Information Processing > Membrane transport

The ATP-binding cassette (ABC) transporters form one of the largest known protein families, and are widespread in bacteria, archaea, and eukaryotes. They couple ATP hydrolysis to active transport of a wide variety of substrates such as ions, sugars, lipids, sterols, peptides, proteins, and drugs. The structure of a prokaryotic ABC transporter usually consists of three components; typically two integral membrane proteins each having six transmembrane segments, two peripheral proteins that bind and hydrolyze ATP, and a periplasmic (or lipoprotein) substrate-binding protein. Many of the genes for the three components form operons as in fact observed in many bacterial and archaeal genomes. On the other hand, in a typical eukaryotic ABC transporter, the membrane spanning protein and the ATP-binding protein are fused, forming a multi-domain protein with the membrane-spanning domain (MSD) and the nucleotide-binding domain (NBD).

[Interactions and regulation (reference wiring, genes placed by orthology)]
* Sulfate/Thiosulfate is linked to the complex of NMBM01240149_1210 [cysA] + cysW + cysT + NMBM01240149_1069 [cysP] (relation type not given).
* Capsular polysaccharide is linked to the complex of NMBM01240149_0072 [kpsM] + NMBM01240149_0073 [kpsT] + NMBM01240149_0071 [kpsE] (relation type not given).
* Thiamine is linked to the complex of NMBM01240149_0139 [thiQ] + NMBM01240149_0156 [thiP] + NMBM01240149_0038 [thiB] (relation type not given).
* Fe3+ is linked to the complex of NMBM01240149_1464 [afuC] + NMBM01240149_1463 [afuB] + NMBM01240149_1462 [afuA] (relation type not given).
* L-Cystine is linked to the complex of NMBM01240149_1300 [tcyC] + NMBM01240149_1301 [tcyB] + NMBM01240149_1302 [tcyA] (relation type not given).
* Lipoprotein is linked to the complex of lolD + NMBM01240149_0939 [lolC_E_F] (relation type not given).
* Putrescine is linked to the complex of NMBM01240149_1482 [potI] + NMBM01240149_1484 [potG] + NMBM01240149_0581 [potF]/NMBM01240149_1473 [potF]/NMBM01240149_1628 [potF] + NMBM01240149_1483 [potH] (relation type not given).
* Lipopolysaccharide is linked to the complex of NMBM01240149_1729 [lptB] + NMBM01240149_0610 [lptG] + NMBM01240149_0611 [lptF] (relation type not given).
* D-Methionine is linked to the complex of NMBM01240149_0241 [metN] + NMBM01240149_0242 [metI] + NMBM01240149_0243 [metQ] (relation type not given).
* Phospholipid is linked to the complex of NMBM01240149_0223 [mlaF] + NMBM01240149_0224 [mlaE] + NMBM01240149_0226 [mlaC] + NMBM01240149_0225 [mlaD] + NMBM01240149_0227 [mlaB] (relation type not given).

[Genes]
* NMBM01240149_1069: sulfate ABC transporter, periplasmic sulfate-binding protein [K02048]
* cysT (NMBM01240149_1208): sulfate ABC transporter, permease protein CysT [K02046]
* cysW (NMBM01240149_1209): sulfate ABC transporter, permease protein CysW [K02047]
* NMBM01240149_1210: sulfate ABC transporter, ATP-binding protein [K02045; EC 7.3.2.3]
* NMBM01240149_1462: iron(III) ABC transporter, periplasmic iron(III)-binding protein [K02012]
* NMBM01240149_1463: iron(III) ABC transporter, permease protein [K02011]
* NMBM01240149_1464: iron(III) ABC transporter, ATP-binding protein [K02010; EC 7.2.2.7]
* NMBM01240149_0038: ABC transporter, periplasmic substrate-binding protein, ThiB family [K02064]
* NMBM01240149_0156: ABC transporter, permease protein [K02063]
* NMBM01240149_0139: ABC transporter, ATP-binding protein [K02062; EC 7.6.2.15]
* NMBM01240149_0581: putative putrescene ABC transporter, periplasmic putrescine-binding protein [K11073]
* NMBM01240149_1473: putative putrescene ABC transporter, periplasmic putrescine-binding protein [K11073]
* NMBM01240149_1628: putative putrescene ABC transporter, periplasmic putrescine-binding protein [K11073]
* NMBM01240149_1482: putrescine ABC transporter, permease protein PotI [K11074]
* NMBM01240149_1483: putrescine ABC transporter, permease protein PotH [K11075]
* NMBM01240149_1484: putrescine ABC transporter, ATP-binding protein PotG [K11076; EC 7.6.2.16]
* NMBM01240149_0226: toluene tolerance family protein [K07323]
* NMBM01240149_0225: mce family protein [K02067]
* NMBM01240149_0224: putative membrane protein [K02066]
* NMBM01240149_0227: conserved hypothetical protein [K07122]
* NMBM01240149_0223: ABC transporter, ATP-binding protein [K02065]
* NMBM01240149_1302: L-cystine ABC transporter, periplasmic L-cystine-binding protein [K02424]
* NMBM01240149_1301: L-cystine ABC transporter, permease protein [K10009]
* NMBM01240149_1300: L-cystine ABC transporter, ATP-binding protein [K10010; EC 7.4.2.1]
* NMBM01240149_0243: D-methionine ABC transporter, periplasmic D-methionine-binding protein [K02073]
* NMBM01240149_0242: D-methionine ABC transporter, permease protein [K02072]
* NMBM01240149_0241: D-methionine ABC transporter, ATP-binding protein [K02071]
* NMBM01240149_0071: capsule polysaccharide export inner-membrane protein CtrB [K10107]
* NMBM01240149_0072: capsule polysaccharide export inner-membrane protein CtrC [K09688]
* NMBM01240149_0073: capsule polysaccharide export ATP-binding protein CtrD [K09689; EC 7.6.2.12]
* NMBM01240149_0939: lipoprotein releasing system, transmembrane protein, LolC/E family [K09808]
* lolD (NMBM01240149_0940): lipoprotein releasing system, ATP-binding protein [K09810; EC 7.6.2.-]
* NMBM01240149_0611: putative permease, YjgP/YjgQ family [K07091]
* NMBM01240149_0610: putative permease, YjgP/YjgQ family [K11720]
* NMBM01240149_1729: lipopolysaccharide ABC transporter, ATP-binding protein [K06861; EC 7.5.2.5]
* ftsX (NMBM01240149_0008): cell division protein FtsX [K09811]
* ftsE (NMBM01240149_0007): cell division ATP-binding protein FtsE [K09812]
* msbA (NMBM01240149_0272): lipid A export permease/ATP-binding protein MsbA [K11085; EC 7.5.2.6]
* NMBM01240149_0756: type I secretion system ATPase [K11004]
* NMBM01240149_0092: toxin secretion ABC transporter, permease/ATP-binding protein [K13409]
* NMBM01240149_1823: ABC transporter, permease/ATP-binding protein [K18893]
* NMBM01240149_1554: macrolide export ATP-binding/permease protein MacB [K05685; EC 7.6.2.-]
* NMBM01240149_1003: Inner membrane ABC transporter ATP-binding protein yddA [K02471]
